glycolysis II (from fructose 6-phosphate) in an organism or community that the file does not name
Subsystem of output_orthofinder_from_IAI1 (PaulineGHG/aucomana), a genome-scale metabolic model of an organism or community that the file does not name. It holds 11 reactions and 18 genes.

1. enolase (2PGADEHYDRAT-RXN)
   2-phospho-D-glycerate ⇌ H2O + phosphoenolpyruvate  (cytosol)
   Genes: (SF1591) or (SF2794) or (SF4039)

2. pyruvate kinase I (PEPDEPHOS-RXN)
   H+ + phosphoenolpyruvate + ADP → pyruvate + ATP  (cytosol)
   Genes: (SF1705) or (SF1864)

3. phosphoenolpyruvate synthase (PEPSYNTH-RXN)
   H2O + ATP + pyruvate ⇌ 2 H+ + phosphate + phosphoenolpyruvate + AMP  (cytosol)
   Genes: SF1528

4. phosphoglycero mutase III, cofactor-independent (3PGAREARR-RXN)
   2-phospho-D-glycerate ⇌ 3-phospho-D-glycerate  (cytosol)
   Genes: (SF3651) or (SF0549)

5. phosphoglycerate kinase (PHOSGLYPHOS-RXN)
   3-phospho-D-glycerate + ATP ⇌ 3-phospho-D-glyceroyl phosphate + ADP  (cytosol)
   Genes: SF2911

6. glyceraldehyde-3-phosphate dehydrogenase C (GAPOXNPHOSPHN-RXN)
   D-glyceraldehyde 3-phosphate + phosphate + NAD+ ⇌ H+ + 3-phospho-D-glyceroyl phosphate + NADH  (cytosol)
   Genes: (SF1444) or (SF1795)

7. phosphoglycero mutase III, cofactor-independent (RXN-15513)
   2-phospho-D-glycerate ⇌ 3-phospho-D-glycerate  (cytosol)
   Genes: (SF3651) or (SF0549)

8. 6-phosphofructokinase II (6PFRUCTPHOS-RXN)
   ATP + β-D-fructofuranose 6-phosphate → H+ + ADP + β-D-fructose 1,6-bisphosphate  (cytosol)
   Genes: (SF1507) or (SF3994)

9. fructose-bisphosphate aldolase, class II (F16ALDOLASE-RXN)
   β-D-fructose 1,6-bisphosphate ⇌ glycerone phosphate + D-glyceraldehyde 3-phosphate  (cytosol)
   Genes: (SF2910) or (SF2159)

10. triosephosphate isomerase (TRIOSEPISOMERIZATION-RXN)
   D-glyceraldehyde 3-phosphate ⇌ glycerone phosphate  (cytosol)
   Genes: SF3997

11. fructose 1,6-bisphosphatase II (F16BDEPHOS-RXN)
   β-D-fructose 1,6-bisphosphate + H2O → phosphate + β-D-fructofuranose 6-phosphate  (cytosol)
   Genes: (SF4003) or (SF4258)

Genes: SF1591, SF2794, SF4039, SF3651, SF0549, SF1507, SF3994, SF2910, SF2159, SF4003, SF4258, SF1444, SF1795, SF1705, SF1864, SF1528, SF2911, SF3997